Pathway: Fatty acid metabolism - Paenibacillus naphthalenovorans
KEGG pathway pnp01212
Organism: Paenibacillus naphthalenovorans (Prokaryotes > Bacteria > Bacilli > Paenibacillus)
Genes are placed on KEGG's reference pathway by orthology. The organism may not use every step.
Class: Pathway map

Fatty acid biosynthesis, elongation (module M00083, complete in this genome):
(1) Acetyl-[acyl-carrier protein] + Malonyl-[acyl-carrier protein] => Acetoacetyl-[acp]. Acetyl-[acyl-carrier protein] + Malonyl-[acyl-carrier protein] <=> Acetoacetyl-[acp] + CO2 + Acyl-carrier protein (R04355, EC 2.3.1.179). Catalysed by 3-oxoacyl-[acyl-carrier-protein] synthase II: IJ22_12180.
(2) Acetoacetyl-[acp] => (3R)-3-Hydroxybutanoyl-[acyl-carrier protein]. (3R)-3-Hydroxybutanoyl-[acyl-carrier protein] + NADP+ <=> Acetoacetyl-[acp] + NADPH + H+ (R04533, EC 1.1.1.100). Catalysed by 3-oxoacyl-[acyl-carrier protein] reductase: IJ22_03030, IJ22_07830, IJ22_07960, IJ22_07970, IJ22_11160, IJ22_11560, IJ22_12160, IJ22_13250, IJ22_14130, IJ22_22270, IJ22_26920, IJ22_31960, IJ22_35320, IJ22_36260, IJ22_43640.
(3) (3R)-3-Hydroxybutanoyl-[acyl-carrier protein] => But-2-enoyl-[acyl-carrier protein]. (3R)-3-Hydroxybutanoyl-[acyl-carrier protein] <=> But-2-enoyl-[acyl-carrier protein] + H2O (R04428, EC 4.2.1.59). Catalysed by 3-hydroxyacyl-[acyl-carrier-protein] dehydratase: IJ22_42070.
(4) But-2-enoyl-[acyl-carrier protein] => Butyryl-[acp]. Butyryl-[acp] + NAD+ <=> But-2-enoyl-[acyl-carrier protein] + NADH + H+ (R04429, EC 1.3.1.9). Catalysed by enoyl-[acyl-carrier protein] reductase I: IJ22_39000. Alternatively: Butyryl-[acp] + NADP+ <=> But-2-enoyl-[acyl-carrier protein] + NADPH + H+ (R04430, EC 1.3.1.10). Catalysed by enoyl-[acyl-carrier protein] reductase I: IJ22_39000.
(5) Butyryl-[acp] + Malonyl-[acyl-carrier protein] => 3-Oxohexanoyl-[acp]. Butyryl-[acp] + Malonyl-[acyl-carrier protein] <=> 3-Oxohexanoyl-[acp] + CO2 + Acyl-carrier protein (R04952, EC 2.3.1.179). Catalysed by 3-oxoacyl-[acyl-carrier-protein] synthase II: IJ22_12180.
(6) 3-Oxohexanoyl-[acp] => (3R)-3-Hydroxyhexanoyl-[acyl-carrier protein]. (3R)-3-Hydroxyhexanoyl-[acyl-carrier protein] + NADP+ <=> 3-Oxohexanoyl-[acp] + NADPH + H+ (R04953, EC 1.1.1.100). Catalysed by 3-oxoacyl-[acyl-carrier protein] reductase: IJ22_03030, IJ22_07830, IJ22_07960, IJ22_07970, IJ22_11160, IJ22_11560, IJ22_12160, IJ22_13250, IJ22_14130, IJ22_22270, IJ22_26920, IJ22_31960, IJ22_35320, IJ22_36260, IJ22_43640.
(7) (3R)-3-Hydroxyhexanoyl-[acyl-carrier protein] => trans-Hex-2-enoyl-[acp]. (3R)-3-Hydroxyhexanoyl-[acyl-carrier protein] <=> trans-Hex-2-enoyl-[acp] + H2O (R04954, EC 4.2.1.59). Catalysed by 3-hydroxyacyl-[acyl-carrier-protein] dehydratase: IJ22_42070.
(8) trans-Hex-2-enoyl-[acp] => Hexanoyl-[acp]. Hexanoyl-[acp] + NAD+ <=> trans-Hex-2-enoyl-[acp] + NADH + H+ (R04955, EC 1.3.1.9). Catalysed by enoyl-[acyl-carrier protein] reductase I: IJ22_39000. Alternatively: Hexanoyl-[acp] + NADP+ <=> trans-Hex-2-enoyl-[acp] + NADPH + H+ (R04956, EC 1.3.1.10). Catalysed by enoyl-[acyl-carrier protein] reductase I: IJ22_39000.
(9) Hexanoyl-[acp] + Malonyl-[acyl-carrier protein] => 3-Oxooctanoyl-[acp]. Hexanoyl-[acp] + Malonyl-[acyl-carrier protein] <=> 3-Oxooctanoyl-[acp] + CO2 + Acyl-carrier protein (R04957, EC 2.3.1.179). Catalysed by 3-oxoacyl-[acyl-carrier-protein] synthase II: IJ22_12180.
(10) 3-Oxooctanoyl-[acp] => (3R)-3-Hydroxyoctanoyl-[acyl-carrier protein]. (3R)-3-Hydroxyoctanoyl-[acyl-carrier protein] + NADP+ <=> 3-Oxooctanoyl-[acp] + NADPH + H+ (R04536, EC 1.1.1.100). Catalysed by 3-oxoacyl-[acyl-carrier protein] reductase: IJ22_03030, IJ22_07830, IJ22_07960, IJ22_07970, IJ22_11160, IJ22_11560, IJ22_12160, IJ22_13250, IJ22_14130, IJ22_22270, IJ22_26920, IJ22_31960, IJ22_35320, IJ22_36260, IJ22_43640.
(11) (3R)-3-Hydroxyoctanoyl-[acyl-carrier protein] => trans-Oct-2-enoyl-[acp]. (3R)-3-Hydroxyoctanoyl-[acyl-carrier protein] <=> trans-Oct-2-enoyl-[acp] + H2O (R04537, EC 4.2.1.59). Catalysed by 3-hydroxyacyl-[acyl-carrier-protein] dehydratase: IJ22_42070.
(12) trans-Oct-2-enoyl-[acp] => Octanoyl-[acp]. Octanoyl-[acp] + NAD+ <=> trans-Oct-2-enoyl-[acp] + NADH + H+ (R04958, EC 1.3.1.9). Catalysed by enoyl-[acyl-carrier protein] reductase I: IJ22_39000. Alternatively: Octanoyl-[acp] + NADP+ <=> trans-Oct-2-enoyl-[acp] + NADPH + H+ (R04959, EC 1.3.1.10). Catalysed by enoyl-[acyl-carrier protein] reductase I: IJ22_39000.
(13) Octanoyl-[acp] + Malonyl-[acyl-carrier protein] => 3-Oxodecanoyl-[acp]. Octanoyl-[acp] + Malonyl-[acyl-carrier protein] <=> 3-Oxodecanoyl-[acp] + CO2 + Acyl-carrier protein (R04960, EC 2.3.1.179). Catalysed by 3-oxoacyl-[acyl-carrier-protein] synthase II: IJ22_12180.
(14) 3-Oxodecanoyl-[acp] => (3R)-3-Hydroxydecanoyl-[acyl-carrier protein]. (3R)-3-Hydroxydecanoyl-[acyl-carrier protein] + NADP+ <=> 3-Oxodecanoyl-[acp] + NADPH (R04534, EC 1.1.1.100). Catalysed by 3-oxoacyl-[acyl-carrier protein] reductase: IJ22_03030, IJ22_07830, IJ22_07960, IJ22_07970, IJ22_11160, IJ22_11560, IJ22_12160, IJ22_13250, IJ22_14130, IJ22_22270, IJ22_26920, IJ22_31960, IJ22_35320, IJ22_36260, IJ22_43640.
(15) (3R)-3-Hydroxydecanoyl-[acyl-carrier protein] => trans-Dec-2-enoyl-[acp]. (3R)-3-Hydroxydecanoyl-[acyl-carrier protein] <=> trans-Dec-2-enoyl-[acp] + H2O (R04535, EC 4.2.1.59). Catalysed by 3-hydroxyacyl-[acyl-carrier-protein] dehydratase: IJ22_42070.
(16) trans-Dec-2-enoyl-[acp] => Decanoyl-[acp]. Decanoyl-[acp] + NAD+ <=> trans-Dec-2-enoyl-[acp] + NADH + H+ (R04961, EC 1.3.1.9). Catalysed by enoyl-[acyl-carrier protein] reductase I: IJ22_39000. Alternatively: Decanoyl-[acp] + NADP+ <=> trans-Dec-2-enoyl-[acp] + NADPH + H+ (R04962, EC 1.3.1.10). Catalysed by enoyl-[acyl-carrier protein] reductase I: IJ22_39000.
(17) Decanoyl-[acp] + Malonyl-[acyl-carrier protein] => 3-Oxododecanoyl-[acp]. Decanoyl-[acp] + Malonyl-[acyl-carrier protein] <=> 3-Oxododecanoyl-[acp] + CO2 + Acyl-carrier protein (R04963, EC 2.3.1.179). Catalysed by 3-oxoacyl-[acyl-carrier-protein] synthase II: IJ22_12180.
(18) 3-Oxododecanoyl-[acp] => (3R)-3-Hydroxydodecanoyl-[acyl-carrier protein]. (3R)-3-Hydroxydodecanoyl-[acyl-carrier protein] + NADP+ <=> 3-Oxododecanoyl-[acp] + NADPH + H+ (R04964, EC 1.1.1.100). Catalysed by 3-oxoacyl-[acyl-carrier protein] reductase: IJ22_03030, IJ22_07830, IJ22_07960, IJ22_07970, IJ22_11160, IJ22_11560, IJ22_12160, IJ22_13250, IJ22_14130, IJ22_22270, IJ22_26920, IJ22_31960, IJ22_35320, IJ22_36260, IJ22_43640.
(19) (3R)-3-Hydroxydodecanoyl-[acyl-carrier protein] => trans-Dodec-2-enoyl-[acp]. (3R)-3-Hydroxydodecanoyl-[acyl-carrier protein] <=> trans-Dodec-2-enoyl-[acp] + H2O (R04965, EC 4.2.1.59). Catalysed by 3-hydroxyacyl-[acyl-carrier-protein] dehydratase: IJ22_42070.
(20) trans-Dodec-2-enoyl-[acp] => Dodecanoyl-[acyl-carrier protein]. Dodecanoyl-[acyl-carrier protein] + NAD+ <=> trans-Dodec-2-enoyl-[acp] + NADH + H+ (R04724, EC 1.3.1.9). Catalysed by enoyl-[acyl-carrier protein] reductase I: IJ22_39000. Alternatively: Dodecanoyl-[acyl-carrier protein] + NADP+ <=> trans-Dodec-2-enoyl-[acp] + NADPH + H+ (R04725, EC 1.3.1.10). Catalysed by enoyl-[acyl-carrier protein] reductase I: IJ22_39000.
(21) Dodecanoyl-[acyl-carrier protein] + Malonyl-[acyl-carrier protein] => 3-Oxotetradecanoyl-[acp]. Dodecanoyl-[acyl-carrier protein] + Malonyl-[acyl-carrier protein] <=> 3-Oxotetradecanoyl-[acp] + CO2 + Acyl-carrier protein (R04726, EC 2.3.1.179). Catalysed by 3-oxoacyl-[acyl-carrier-protein] synthase II: IJ22_12180.
(22) 3-Oxotetradecanoyl-[acp] => (3R)-3-Hydroxytetradecanoyl-[acyl-carrier protein]. (3R)-3-Hydroxytetradecanoyl-[acyl-carrier protein] + NADP+ <=> 3-Oxotetradecanoyl-[acp] + NADPH + H+ (R04566, EC 1.1.1.100). Catalysed by 3-oxoacyl-[acyl-carrier protein] reductase: IJ22_03030, IJ22_07830, IJ22_07960, IJ22_07970, IJ22_11160, IJ22_11560, IJ22_12160, IJ22_13250, IJ22_14130, IJ22_22270, IJ22_26920, IJ22_31960, IJ22_35320, IJ22_36260, IJ22_43640.
(23) (3R)-3-Hydroxytetradecanoyl-[acyl-carrier protein] => trans-Tetradec-2-enoyl-[acp]. (3R)-3-Hydroxytetradecanoyl-[acyl-carrier protein] <=> trans-Tetradec-2-enoyl-[acp] + H2O (R04568, EC 4.2.1.59). Catalysed by 3-hydroxyacyl-[acyl-carrier-protein] dehydratase: IJ22_42070.
(24) trans-Tetradec-2-enoyl-[acp] => Tetradecanoyl-[acp]. Tetradecanoyl-[acp] + NAD+ <=> trans-Tetradec-2-enoyl-[acp] + NADH + H+ (R04966, EC 1.3.1.9). Catalysed by enoyl-[acyl-carrier protein] reductase I: IJ22_39000. Alternatively: Tetradecanoyl-[acp] + NADP+ <=> trans-Tetradec-2-enoyl-[acp] + NADPH + H+ (R04967, EC 1.3.1.10). Catalysed by enoyl-[acyl-carrier protein] reductase I: IJ22_39000.
(25) Tetradecanoyl-[acp] + Malonyl-[acyl-carrier protein] => 3-Oxohexadecanoyl-[acp]. Tetradecanoyl-[acp] + Malonyl-[acyl-carrier protein] <=> 3-Oxohexadecanoyl-[acp] + CO2 + Acyl-carrier protein (R04968, EC 2.3.1.179). Catalysed by 3-oxoacyl-[acyl-carrier-protein] synthase II: IJ22_12180.
(26) 3-Oxohexadecanoyl-[acp] => (3R)-3-Hydroxypalmitoyl-[acyl-carrier protein]. (3R)-3-Hydroxypalmitoyl-[acyl-carrier protein] + NADP+ <=> 3-Oxohexadecanoyl-[acp] + NADPH + H+ (R04543, EC 1.1.1.100). Catalysed by 3-oxoacyl-[acyl-carrier protein] reductase: IJ22_03030, IJ22_07830, IJ22_07960, IJ22_07970, IJ22_11160, IJ22_11560, IJ22_12160, IJ22_13250, IJ22_14130, IJ22_22270, IJ22_26920, IJ22_31960, IJ22_35320, IJ22_36260, IJ22_43640.
(27) (3R)-3-Hydroxypalmitoyl-[acyl-carrier protein] => trans-Hexadec-2-enoyl-[acp]. (3R)-3-Hydroxypalmitoyl-[acyl-carrier protein] <=> trans-Hexadec-2-enoyl-[acp] + H2O (R04544, EC 4.2.1.59). Catalysed by 3-hydroxyacyl-[acyl-carrier-protein] dehydratase: IJ22_42070.
(28) trans-Hexadec-2-enoyl-[acp] => Hexadecanoyl-[acp]. Hexadecanoyl-[acp] + NAD+ <=> trans-Hexadec-2-enoyl-[acp] + NADH + H+ (R04969, EC 1.3.1.9). Catalysed by enoyl-[acyl-carrier protein] reductase I: IJ22_39000. Alternatively: Hexadecanoyl-[acp] + NADP+ <=> trans-Hexadec-2-enoyl-[acp] + NADPH + H+ (R04970, EC 1.3.1.10). Catalysed by enoyl-[acyl-carrier protein] reductase I: IJ22_39000.

Fatty acid biosynthesis, initiation (module M00082, complete in this genome):
(1) Acetyl-CoA => Malonyl-CoA. ATP + Acetyl-CoA + HCO3- <=> ADP + Orthophosphate + Malonyl-CoA (R00742, EC 6.4.1.2). Catalysed by acetyl-CoA carboxylase, biotin carboxylase subunit: IJ22_24210; acetyl-CoA carboxylase carboxyl transferase subunit alpha: IJ22_04740; acetyl-CoA carboxylase carboxyl transferase subunit beta: IJ22_04730; acetyl-CoA carboxylase biotin carboxyl carrier protein: IJ22_24220.
(2) Malonyl-CoA => Malonyl-[acyl-carrier protein]. Malonyl-CoA + Acyl-carrier protein <=> CoA + Malonyl-[acyl-carrier protein] (R01626, EC 2.3.1.39). Catalysed by [acyl-carrier-protein] S-malonyltransferase: IJ22_12150.
(3) From the substrate of step 1: Acetyl-CoA => Acetyl-[acyl-carrier protein]. Reaction R01624. No gene is listed for this step.
(4) Acetyl-[acyl-carrier protein] + Malonyl-[acyl-carrier protein] => Acetoacetyl-[acp]. Reaction R04355 (IJ22_12180), as in step 1 of module M00083.
  Alternative to steps 3-4: Acetyl-CoA + Malonyl-[acyl-carrier protein] => Acetoacetyl-[acp]. Acetyl-CoA + Malonyl-[acyl-carrier protein] <=> Acetoacetyl-[acp] + CoA + CO2 (R10707, EC 2.3.1.180). Catalysed by 3-oxoacyl-[acyl-carrier-protein] synthase III: IJ22_12140, IJ22_24770, IJ22_29520, IJ22_33140, IJ22_33740.

beta-Oxidation (module M00087, partly present):
(1) Palmitoyl-CoA => trans-Hexadec-2-enoyl-CoA. Palmitoyl-CoA + FAD <=> trans-Hexadec-2-enoyl-CoA + FADH2 (R01279, EC 1.3.8.7). Catalysed by acyl-CoA dehydrogenase: IJ22_14590, IJ22_27010.
(2) trans-Hexadec-2-enoyl-CoA <=> (S)-3-Hydroxyhexadecanoyl-CoA. Reaction R04738. No gene is listed for this step.
(3) (S)-3-Hydroxyhexadecanoyl-CoA <=> 3-Oxopalmitoyl-CoA. (S)-3-Hydroxyhexadecanoyl-CoA + NAD+ <=> 3-Oxopalmitoyl-CoA + NADH + H+ (R04737, EC 1.1.1.35). Catalysed by 3-hydroxyacyl-CoA dehydrogenase: IJ22_36090.
(4) 3-Oxopalmitoyl-CoA <=> Tetradecanoyl-CoA + Acetyl-CoA. Tetradecanoyl-CoA + Acetyl-CoA <=> CoA + 3-Oxopalmitoyl-CoA (R03991, EC 2.3.1.16). Catalysed by acetyl-CoA acyltransferase: IJ22_36080.
(5) Tetradecanoyl-CoA => trans-Tetradec-2-enoyl-CoA. Tetradecanoyl-CoA + FAD <=> trans-Tetradec-2-enoyl-CoA + FADH2 (R03990, EC 1.3.8.7). Catalysed by acyl-CoA dehydrogenase: IJ22_14590, IJ22_27010.
(6) trans-Tetradec-2-enoyl-CoA <=> (S)-3-Hydroxytetradecanoyl-CoA. Reaction R04740. No gene is listed for this step.
(7) (S)-3-Hydroxytetradecanoyl-CoA <=> 3-Oxotetradecanoyl-CoA. (S)-3-Hydroxytetradecanoyl-CoA + NAD+ <=> 3-Oxotetradecanoyl-CoA + NADH (R04739, EC 1.1.1.35). Catalysed by 3-hydroxyacyl-CoA dehydrogenase: IJ22_36090.
(8) 3-Oxotetradecanoyl-CoA <=> Lauroyl-CoA + Acetyl-CoA. Lauroyl-CoA + Acetyl-CoA <=> CoA + 3-Oxotetradecanoyl-CoA (R03858, EC 2.3.1.16). Catalysed by acetyl-CoA acyltransferase: IJ22_36080.
(9) Lauroyl-CoA => 2-trans-Dodecenoyl-CoA. Lauroyl-CoA + FAD <=> 2-trans-Dodecenoyl-CoA + FADH2 (R03857, EC 1.3.8.7). Catalysed by acyl-CoA dehydrogenase: IJ22_14590, IJ22_27010.
(10) 2-trans-Dodecenoyl-CoA <=> (S)-3-Hydroxydodecanoyl-CoA. Reaction R04170. No gene is listed for this step.
(11) (S)-3-Hydroxydodecanoyl-CoA <=> 3-Oxododecanoyl-CoA. (S)-3-Hydroxydodecanoyl-CoA + NAD+ <=> 3-Oxododecanoyl-CoA + NADH + H+ (R04741, EC 1.1.1.35). Catalysed by 3-hydroxyacyl-CoA dehydrogenase: IJ22_36090.
(12) 3-Oxododecanoyl-CoA <=> Decanoyl-CoA + Acetyl-CoA. Decanoyl-CoA + Acetyl-CoA <=> CoA + 3-Oxododecanoyl-CoA (R04742, EC 2.3.1.16). Catalysed by acetyl-CoA acyltransferase: IJ22_36080.
(13) Decanoyl-CoA => trans-Dec-2-enoyl-CoA. Decanoyl-CoA + FAD <=> trans-Dec-2-enoyl-CoA + FADH2 (R04754, EC 1.3.8.7). Catalysed by acyl-CoA dehydrogenase: IJ22_14590, IJ22_27010.
(14) trans-Dec-2-enoyl-CoA <=> (S)-Hydroxydecanoyl-CoA. Reaction R04744. No gene is listed for this step.
(15) (S)-Hydroxydecanoyl-CoA <=> 3-Oxodecanoyl-CoA. (S)-Hydroxydecanoyl-CoA + NAD+ <=> 3-Oxodecanoyl-CoA + NADH + H+ (R04743, EC 1.1.1.35). Catalysed by 3-hydroxyacyl-CoA dehydrogenase: IJ22_36090.
(16) 3-Oxodecanoyl-CoA <=> Octanoyl-CoA + Acetyl-CoA. Octanoyl-CoA + Acetyl-CoA <=> CoA + 3-Oxodecanoyl-CoA (R03778, EC 2.3.1.16). Catalysed by acetyl-CoA acyltransferase: IJ22_36080.
(17) Octanoyl-CoA => trans-Oct-2-enoyl-CoA. Octanoyl-CoA + FAD <=> trans-Oct-2-enoyl-CoA + FADH2 (R03777, EC 1.3.8.7). Catalysed by acyl-CoA dehydrogenase: IJ22_14590, IJ22_27010.
(18) trans-Oct-2-enoyl-CoA <=> (S)-3-Hydroxyoctanoyl-CoA. Reaction R04746. No gene is listed for this step.
(19) (S)-3-Hydroxyoctanoyl-CoA <=> 3-Oxooctanoyl-CoA. (S)-3-Hydroxyoctanoyl-CoA + NAD+ <=> 3-Oxooctanoyl-CoA + NADH + H+ (R04745, EC 1.1.1.35). Catalysed by 3-hydroxyacyl-CoA dehydrogenase: IJ22_36090.
(20) 3-Oxooctanoyl-CoA <=> Hexanoyl-CoA + Acetyl-CoA. Hexanoyl-CoA + Acetyl-CoA <=> CoA + 3-Oxooctanoyl-CoA (R04747, EC 2.3.1.16). Catalysed by acetyl-CoA acyltransferase: IJ22_36080.
(21) Hexanoyl-CoA => trans-Hex-2-enoyl-CoA. Hexanoyl-CoA + FAD <=> trans-Hex-2-enoyl-CoA + FADH2 (R04751, EC 1.3.8.7). Catalysed by acyl-CoA dehydrogenase: IJ22_14590, IJ22_27010.
(22) trans-Hex-2-enoyl-CoA <=> (S)-Hydroxyhexanoyl-CoA. Reaction R04749. No gene is listed for this step.
(23) (S)-Hydroxyhexanoyl-CoA <=> 3-Oxohexanoyl-CoA. (S)-Hydroxyhexanoyl-CoA + NAD+ <=> 3-Oxohexanoyl-CoA + NADH + H+ (R04748, EC 1.1.1.35). Catalysed by 3-hydroxyacyl-CoA dehydrogenase: IJ22_36090.
(24) 3-Oxohexanoyl-CoA <=> Butanoyl-CoA + Acetyl-CoA. Acetyl-CoA + Butanoyl-CoA <=> CoA + 3-Oxohexanoyl-CoA (R01177, EC 2.3.1.16, 2.3.1.9). Catalysed by acetyl-CoA C-acetyltransferase: IJ22_22280, IJ22_26970; acetyl-CoA acyltransferase: IJ22_36080.
(25) Butanoyl-CoA <=> Crotonoyl-CoA. Butanoyl-CoA + FAD <=> FADH2 + Crotonoyl-CoA (R01175, EC 1.3.8.7). Catalysed by acyl-CoA dehydrogenase: IJ22_14590, IJ22_27010.
(26) Crotonoyl-CoA <=> (S)-3-Hydroxybutanoyl-CoA. Reaction R03026. No gene is listed for this step.
(27) (S)-3-Hydroxybutanoyl-CoA <=> Acetoacetyl-CoA. (S)-3-Hydroxybutanoyl-CoA + NAD+ <=> Acetoacetyl-CoA + NADH + H+ (R01975, EC 1.1.1.35). Catalysed by 3-hydroxyacyl-CoA dehydrogenase: IJ22_36090.
(28) Acetoacetyl-CoA <=> Acetyl-CoA. 2 Acetyl-CoA <=> CoA + Acetoacetyl-CoA (R00238, EC 2.3.1.16, 2.3.1.9). Catalysed by acetyl-CoA C-acetyltransferase: IJ22_22280, IJ22_26970; acetyl-CoA acyltransferase: IJ22_36080.

Further reactions:
  Hexadecanoic acid => Palmitoyl-CoA. ATP + Hexadecanoic acid + CoA <=> AMP + Palmitoyl-CoA + Diphosphate (R01280, EC 6.2.1.3). Catalysed by long-chain-fatty-acid---CoA ligase: IJ22_27590.
  Hexadecanoyl-[acp] => 3-Oxostearoyl-[acp]. Hexadecanoyl-[acp] + Malonyl-[acyl-carrier protein] <=> 3-Oxostearoyl-[acp] + Acyl-carrier protein + CO2 (R07762, EC 2.3.1.179). Catalysed by 3-oxoacyl-[acyl-carrier-protein] synthase II: IJ22_12180.
  3-Oxostearoyl-[acp] => (3R)-3-Hydroxyoctadecanoyl-[acyl-carrier protein]. 3-Oxostearoyl-[acp] + NADPH + H+ <=> (3R)-3-Hydroxyoctadecanoyl-[acyl-carrier protein] + NADP+ (R07763, EC 1.1.1.100). Catalysed by 3-oxoacyl-[acyl-carrier protein] reductase: IJ22_03030, IJ22_07830, IJ22_07960, IJ22_07970, IJ22_11160, IJ22_11560, IJ22_12160, IJ22_13250, IJ22_14130, IJ22_22270, IJ22_26920, IJ22_31960, IJ22_35320, IJ22_36260, IJ22_43640.
  (3R)-3-Hydroxyoctadecanoyl-[acyl-carrier protein] => (2E)-Octadecenoyl-[acp]. (3R)-3-Hydroxyoctadecanoyl-[acyl-carrier protein] <=> (2E)-Octadecenoyl-[acp] + H2O (R07764, EC 2.3.1.-, 4.2.1.-). Catalysed by 3-hydroxyacyl-[acyl-carrier-protein] dehydratase: IJ22_42070.
  (2E)-Octadecenoyl-[acp] => Octadecanoyl-[acyl-carrier protein]. (2E)-Octadecenoyl-[acp] + NADH + H+ <=> Octadecanoyl-[acyl-carrier protein] + NAD+ (R07765, EC 1.3.1.9). Catalysed by enoyl-[acyl-carrier protein] reductase I: IJ22_39000.

Modules complete in this genome:
  beta-Oxidation, acyl-CoA synthesis (M00086)
  Fatty acid biosynthesis, initiation (M00082)
  Fatty acid biosynthesis, elongation (M00083)
